AGORA2 Escherichia coli DEC7C: Reactions with no subsystem
Organism: Escherichia coli DEC7C
39 reactions and 18 genes.

- ADP [cytosol] + 4 H+ [periplasm] + phosphate [cytosol] => ATP [cytosol] + H2O [cytosol] + 3 H+ [cytosol]. ATP synthase (four protons for one ATP), periplasmatic, no gene assigned.
- 2 H+ [cytosol] + 0.5 O2 [cytosol] + Ubiquinol-8 [cytosol] => H2O [cytosol] + 2 H+ [periplasm] + Ubiquinone-8 [cytosol]. cytochrome oxidase bd (ubiquinol-8: 2 protons), periplasmatic, no gene assigned.
- Formate [cytosol] + 3 H+ [cytosol] + Ubiquinone-8 [cytosol] => CO2 [cytosol] + 2 H+ [periplasm] + Ubiquinol-8 [cytosol]. formate dehydrogenase (quinone-8: 2 protons), periplasmatic, no gene assigned.
- Reduced FMN + Isethionic acid + O2 => FMN + glycolaldehyde + H2O + H+ + Sulfite in the cytosol. FMNH2-dependent monooxygenase (EC 1.14.14.5), encoded by WP_000055996.1 or ECDEC7C_RS19225.
- Reduced FMN + methanesulfonate + O2 => formaldehyde + FMN + H2O + H+ + Sulfite in the cytosol. FMNH2-dependent monooxygenase (methanesulfonate) (EC 1.14.14.34, 1.14.14.5, 1.14.14.), encoded by ECDEC7C_RS19225 or WP_000055996.1.
- ethanesulfonate + Reduced FMN + O2 => Acetaldehyde + FMN + H2O + H+ + Sulfite in the cytosol. FMNH2-dependent monooxygenase (ethanesulfonate), encoded by ECDEC7C_RS19225 or WP_000055996.1.
- butanesulfonate + Reduced FMN + O2 => Butanal + FMN + H2O + H+ + Sulfite in the cytosol. FMNH2-dependent monooxygenase (butanesulfonate) (EC 1.14.14.5), encoded by ECDEC7C_RS19225 or WP_000055996.1.
- Reduced FMN + hexanesulfonate + O2 => FMN + H2O + H+ + hexanal + Sulfite in the cytosol. FMN-dependent monooxygenase (hexanesulfonate), encoded by ECDEC7C_RS19225 or WP_000055996.1.
- Reduced FMN + O2 + sulfoacetate => FMN + glyoxylate + H2O + H+ + Sulfite in the cytosol. FMNH2-dependent monooxygenase (sulfoacetate), encoded by WP_000055996.1 or ECDEC7C_RS19225.
- 2 Fe2+ + H+ + NAD+ <=> 2 Fe3+ + NADH in the cytosol. Fe2 NAD oxidoreductase, encoded by ECDEC7C_RS19850.
- 0.0030965 10-Formyltetrahydrofolate + 0.0030965 2-Demethylmenaquinone 8 + 0.0030965 5-Methyltetrahydrofolate + 0.0030965 acyl carrier protein + 0.025011 Peptidoglycan polymer (n subunits) + 0.0030965 Adenosylcobalamin + 0.42793 L-alanine + 0.0030965 S-Adenosyl-L-methionine + 0.2467 L-arginine + 0.20083 L-asparagine + 0.20083 L-aspartate + 40.1102 ATP + 0.0030965 calcium(2+) + 0.0030965 Chloride + 0.010648 cardiolipin (tetraoctadecanoyl, n-C18:0) + 0.010648 cardiolipin (14-methyl-hexadecanoyl, anteiso-C17) + 0.010648 cardiolipin (15-methyl-hexadecanoyl, iso-C17) + 0.0030965 CoA + 0.0030965 Co2+ + 0.025011 core oligosaccharide lipid A + 0.084104 CTP + 0.0030965 Cu2+ + 0.076147 L-cysteine + 0.015796 dATP + 0.016245 dCTP + 0.016245 dGTP + DNA replication + 0.02504 dTDP-L-rhamnose + 0.015796 dTTP + 0.0030965 FAD + 0.0030965 Fe2+ + 0.0030965 Fe3+ + 0.21909 L-glutamine + 0.21909 L-glutamate + 0.50987 Glycine + 0.0030965 Reduced glutathione + 0.13541 GTP + 35.5403 H2O + 0.079264 L-histidine + 0.2418 L-isoleucine + 0.0030965 potassium + 0.02504 KDO(2)-lipid IV(A) with laurate + 0.37539 L-leucine + 0.28544 L-lysine + 0.1278 L-methionine + 0.0030965 magnesium + 0.0030965 Mn2+ + 0.0030965 Menaquinone 8 + 0.0030965 NAD+ + 0.0030965 NADP+ + 0.010648 phosphatidylethanolamine (dioctadecanoyl, n-C18:0) + 0.010648 Phosphatidylethanolamine (14-methyl-hexadecanoyl, anteiso-C17) + 0.010648 Phosphatidylethanolamine (15-methyl-hexadecanoyl, iso-C17) + 0.010648 Phosphatidylglycerol (dioctadecanoyl, n-C18:0) + 0.010648 Phosphatidylglycerol (14-methyl-hexadecanoyl, anteiso-C17) + 0.010648 Phosphatidylglycerol (15-methyl-hexadecanoyl, iso-C17) + 0.15452 L-phenylalanine + 0.0030965 Protoheme + 0.18435 L-proline + Protein biosynthesis + 0.0030965 Putrescine + 0.0030965 Pyridoxal 5-phosphate + 0.0030965 Ubiquinone-8 + 0.0030965 Riboflavin + RNA transcription + 0.17946 L-serine + 0.0030965 Siroheme + 0.0030965 sulfate + 0.0030965 Spermidine + 0.0030965 5,6,7,8-Tetrahydrofolate + 0.0030965 Thiamine diphosphate + 0.21107 L-threonine + 0.047202 L-tryptophan + 0.12068 L-tyrosine + 0.025011 Undecaprenyl diphosphate + 0.090832 UTP + 0.35223 L-valine + 0.0030965 Zinc => 0.025011 Peptidoglycan polymer (n-1 subunits) + 40 ADP + 0.0030965 apoprotein + Produced biomass + 0.0030965 Cobinamide + 0.0030965 5,6-Dimethylbenzimidazole + 40 H+ + 39.9969 phosphate + 0.4846 Diphosphate in the cytosol. bio1, no gene assigned.
- H+ + NADH + Riboflavin => NAD+ + Reduced riboflavin in the cytosol. flavin reductase (NAD) (EC 1.5.1.36, 1.5.1.41), encoded by ECDEC7C_RS21110.
- Reduced ferredoxin + NADP+ => Oxidized ferredoxin + H+ + NADPH in the cytosol. frdo (EC 1.18.1.2), encoded by WP_001286998.1 or ECDEC7C_RS03185 or WP_000796320.1.
- Reduced ferredoxin => Oxidized ferredoxin + Hydrogen in the cytosol. hydrogen:ferredoxin oxidoreductase (EC 1.12.7.2), no gene assigned.
- Hydrogen [cytosol] + 2 H+ [cytosol] + Ubiquinone-8 [cytosol] => 2 H+ [periplasm] + Ubiquinol-8 [cytosol]. hydrogenase (ubiquinone-8: 2 protons), periplasmatic, no gene assigned.
- Hydrogen [cytosol] + 2 H+ [cytosol] + Menaquinone 8 [cytosol] => 2 H+ [periplasm] + Menaquinol 8 [cytosol]. Hydrogenase (menaquinone8: 2 protons), periplasmatic, no gene assigned.
- 4 H+ [cytosol] + Menaquinol 8 [cytosol] + 0.5 O2 [cytosol] => H2O [cytosol] + 4 H+ [periplasm] + Menaquinone 8 [cytosol]. Cytochrome oxidase, proton pump (Menaquinol), periplasmatic, no gene assigned.
- H+ + Menaquinone 8 + NADH => Menaquinol 8 + NAD+ in the cytosol. NADH dehydrogenase (menaquinone-8 & 0 protons) (EC 1.6.5.3), encoded by WP_000211045.1 or ECDEC7C_RS18195.
- 2 H+ [cytosol] + Menaquinol 8 [cytosol] + 0.5 O2 [cytosol] => H2O [cytosol] + 2 H+ [periplasm] + Menaquinone 8 [cytosol]. cytochrome oxidase bd (menaquinol-8: 2 protons), periplasmatic, no gene assigned.
- Dimethyl sulfoxide + Menaquinol 8 => Dimethyl sulfide + H2O + Menaquinone 8 in the cytosol. Dimethyl sulfoxide reductase (Menaquinol 8) (EC 1.8.5.3), encoded by ECDEC7C_RS19425 and ECDEC7C_RS19430 and ECDEC7C_RS19420.
- Dimethyl sulfoxide [periplasm] + Menaquinol 8 [cytosol] => Dimethyl sulfide [periplasm] + H2O [periplasm] + Menaquinone 8 [cytosol]. Dimethyl sulfoxide reductase (Menaquinol), periplasmatic, no gene assigned.
- 2 H+ [periplasm] + 3 Menaquinol 8 [cytosol] + Nitrite [periplasm] => 2 H2O [periplasm] + 3 Menaquinone 8 [cytosol] + Ammonium [periplasm]. Ammonia-forming cytochrome c nitrite reductase, periplasmic (Menaquinol), periplasmatic, no gene assigned.
- 2 H+ [cytosol] + Menaquinol 8 [cytosol] + Nitrate [cytosol] => H2O [cytosol] + 2 H+ [periplasm] + Menaquinone 8 [cytosol] + Nitrite [cytosol]. Nitrate reductase (Menaquinol-8), periplasmatic, no gene assigned.
- 6 Ferricytochrome c + 2 H2O + Ammonium <=> 6 Ferrocytochrome C + 8 H+ + Nitrite in the cytosol. Cytochrome c nitrite reductase (EC 1.7.2.2), encoded by ECDEC7C_RS02335.
- Menaquinol 8 [cytosol] + Nitrate [periplasm] => H2O [periplasm] + Menaquinone 8 [cytosol] + Nitrite [periplasm]. Respiratory nitrate reductase, periplasmic (Menaquinol), periplasmatic, no gene assigned.
- 2 H+ [periplasm] + Nitrite [periplasm] + 3 Ubiquinol-8 [cytosol] => 2 H2O [periplasm] + Ammonium [periplasm] + 3 Ubiquinone-8 [cytosol]. Ammonia-forming cytochrome c nitrite reductase, periplasmic (Ubiquinol), periplasmatic, no gene assigned.
- H+ + Menaquinol 8 + Trimethylamine N-oxide => H2O + Menaquinone 8 + trimethylamine in the cytosol. Trimethylamine N-oxide reductase (menaquinol 8) (EC 1.6.6.9), encoded by ECDEC7C_RS19430 and ECDEC7C_RS19425 and ECDEC7C_RS19420.
- H+ [periplasm] + Menaquinol 8 [cytosol] + Trimethylamine N-oxide [periplasm] => H2O [periplasm] + Menaquinone 8 [cytosol] + trimethylamine [periplasm]. Trimethylamine N-oxide reductase menaquinol 8 (extracellular) irreversible, periplasmatic, no gene assigned.
- 2-Demethylmenaquinol 8 [cytosol] + H+ [periplasm] + Trimethylamine N-oxide [periplasm] <=> 2-Demethylmenaquinone 8 [cytosol] + H2O [periplasm] + trimethylamine [periplasm]. Trimethylamine N-oxide reductase demethylmenaquinol 8 (extracellular), periplasmatic, no gene assigned.
- 2-Demethylmenaquinone 8 + Hydrogen => 2-Demethylmenaquinol 8 in the cytosol. Hydrogenase (Demethylmenaquinone-8: 2 protons) (EC 1.12.99.6), encoded by (ECDEC7C_RS19040 or ECDEC7C_RS08160) and (ECDEC7C_RS19045 or ECDEC7C_RS08145).
- 2-Demethylmenaquinol 8 + Dimethyl sulfoxide => 2-Demethylmenaquinone 8 + Dimethyl sulfide + H2O in the cytosol. Dimethyl sulfoxide reductase (Demethylmenaquinol 8) (EC 1.8.5.3), encoded by ECDEC7C_RS19430 and ECDEC7C_RS19425 and ECDEC7C_RS19420.
- 2-Demethylmenaquinone 8 + H+ + NADH => 2-Demethylmenaquinol 8 + NAD+ in the cytosol. NADH dehydrogenase (demethylmenaquinone-8 & 0 protons) (EC 1.6.5.3), encoded by ECDEC7C_RS18195 or WP_000211045.1.
- 2-Demethylmenaquinol 8 [cytosol] + Dimethyl sulfoxide [periplasm] => 2-Demethylmenaquinone 8 [cytosol] + Dimethyl sulfide [periplasm] + H2O [periplasm]. Dimethyl sulfoxide reductase (2-demethylmenaquinone), periplasmatic, no gene assigned.
- 2-Demethylmenaquinol 8 + H+ + Trimethylamine N-oxide => 2-Demethylmenaquinone 8 + H2O + trimethylamine in the cytosol. Trimethylamine N-oxide reductase (demethylmenaquinol 8) (EC 1.6.6.9), encoded by ECDEC7C_RS19430 and ECDEC7C_RS19425 and ECDEC7C_RS19420.
- H+ + NADH + Ubiquinone-8 => NAD+ + Ubiquinol-8 in the cytosol. NADH dehydrogenase (ubiquinone-8 ) (EC 1.6.5.3), encoded by ECDEC7C_RS18195 or WP_000211045.1.
- 4.5 H+ [cytosol] + NADH [cytosol] + Ubiquinone-8 [cytosol] => 3.5 H+ [periplasm] + NAD+ [cytosol] + Ubiquinol-8 [cytosol]. NADH dehydrogenase (ubiquinone-8 & 3.5 protons), periplasmatic, no gene assigned.
- 2 H+ [cytosol] + Nitrate [cytosol] + Ubiquinol-8 [cytosol] => H2O [cytosol] + 2 H+ [periplasm] + Nitrite [cytosol] + Ubiquinone-8 [cytosol]. Nitrate reductase (Ubiquinol-8), periplasmatic, no gene assigned.
- Nitrate [periplasm] + Ubiquinol-8 [cytosol] => H2O [periplasm] + Nitrite [periplasm] + Ubiquinone-8 [cytosol]. Respiratory nitrate reductase, periplasmic (Ubiquinol), periplasmatic, no gene assigned.
- Glycerol 3-phosphate + Chinone <=> Dihydroxyacetone phosphate + Hydroquinone in the cytosol. sn-glycerol 3-phosphate:quinone oxidoreductase, encoded by WP_000448153.1.